One subsystem of Gut microbiome atlas model msp_0364, a genome-scale metabolic model of Intestinimonas butyriciproducens (metagenomic species pangenome msp_0364): 4 reactions.
The model file names no subsystems; reactions are grouped by the subsystem or pathway that their identifiers have in BiGG, VMH, KEGG or MetaCyc, so a group may be only a fragment of its pathway.

1. beta-D-Galactosyl-1,4-beta-D-glucosylceramide galactohydrolase, EC 3.2.1.23
   H2O + LacCer → beta D-Galactose + Glucocerebroside  (cytosol)

2. D-Glucosyl-N-acylsphingosine glucohydrolase, EC 3.2.1.45
   H2O + Glucocerebroside → D-Glucose + Ceramide  (cytosol)

3. Acylneuraminyl hydrolase, EC 3.2.1.18
   H2O + GM4 → Neu5Ac + Cerebroside  (cytosol)

4. beta-D-Galactosyl-1,4-beta-D-glucosylceramide galactohydrolase, EC 3.2.1.23
   H2O + LacCer → Galactose + Glucocerebroside  (cytosol)

Subsystem: Sphingolipid metabolism